A KEGG organism pathway
Organism: Uloborus diversus (Eukaryotes > Animals > other Arthropods > Chelicerates)
Derived from the reference map by orthology, which does not show that the pathway is active here.
Only part of this genome's gene assignments is listed here.

Reaction sequence 1:
1) D-Fructose 6-phosphate => D-Glucosamine 6-phosphate. L-Glutamine + D-Fructose 6-phosphate <=> L-Glutamate + D-Glucosamine 6-phosphate (R00768, EC 2.6.1.16). Catalysed by glutamine---fructose-6-phosphate transaminase (isomerizing): 129217328, 129218426.
2) D-Glucosamine 6-phosphate => N-Acetyl-D-glucosamine 6-phosphate. Acetyl-CoA + D-Glucosamine 6-phosphate <=> CoA + N-Acetyl-D-glucosamine 6-phosphate (R02058, EC 2.3.1.4). Catalysed by glucosamine-phosphate N-acetyltransferase: Gnpnat (129217175).
3) N-Acetyl-D-glucosamine 6-phosphate <=> N-Acetyl-alpha-D-glucosamine 1-phosphate (R08193, EC 5.4.2.3). Catalysed by phosphoacetylglucosamine mutase: 129229235.
4) N-Acetyl-alpha-D-glucosamine 1-phosphate => UDP-N-acetyl-alpha-D-glucosamine. UTP + N-Acetyl-alpha-D-glucosamine 1-phosphate <=> Diphosphate + UDP-N-acetyl-alpha-D-glucosamine (R00416, EC 2.7.7.23). Catalysed by UDP-N-acetylglucosamine/UDP-N-acetylgalactosamine diphosphorylase: mmy (129232130), 129232166.

Reaction sequence 2:
1) alpha-D-Glucose => alpha-D-Glucose 6-phosphate. ATP + alpha-D-Glucose <=> ADP + alpha-D-Glucose 6-phosphate (R01786, EC 2.7.1.1). Catalysed by hexokinase: 129218892, 129219222, 129220873, 129220879, 129231784.
2) alpha-D-Glucose 6-phosphate => D-Glucose 1-phosphate. D-Glucose 1-phosphate <=> alpha-D-Glucose 6-phosphate (R00959, EC 5.4.2.2). Catalysed by phosphoglucomutase: Pgm1 (129232776); phosphoglucomutase / phosphopentomutase: 129221952, 129231873.
3) D-Glucose 1-phosphate => UDP-glucose. UTP + D-Glucose 1-phosphate <=> Diphosphate + UDP-glucose (R00289, EC 2.7.7.9). Catalysed by UTP--glucose-1-phosphate uridylyltransferase: UGP (129220207), 129224124, 129233726.

Reaction sequence 3:
1) D-Mannose => D-Mannose 6-phosphate. ATP + D-Mannose <=> ADP + D-Mannose 6-phosphate (R01326, EC 2.7.1.1). Catalysed by hexokinase: 129218892, 129219222, 129220873, 129220879, 129231784.
2) D-Mannose 6-phosphate <=> D-Mannose 1-phosphate (R01818, EC 5.4.2.8). Catalysed by phosphomannomutase: 129228280, 129228442.
3) D-Mannose 1-phosphate => GDP-mannose. GTP + D-Mannose 1-phosphate <=> Diphosphate + GDP-mannose (R00885, EC 2.7.7.13). Catalysed by mannose-1-phosphate guanylyltransferase: Gmppa (129218098), Gmppb (129224584).

Reaction sequence 4:
1) alpha-D-Galactose => alpha-D-Galactose 1-phosphate. ATP + alpha-D-Galactose <=> ADP + alpha-D-Galactose 1-phosphate (R01092, EC 2.7.1.6). Catalysed by galactokinase: 129224572.
2) alpha-D-Galactose 1-phosphate => UDP-alpha-D-galactose. UDP-glucose + alpha-D-Galactose 1-phosphate <=> D-Glucose 1-phosphate + UDP-alpha-D-galactose (R00955, EC 2.7.7.12). Catalysed by UDPglucose--hexose-1-phosphate uridylyltransferase: Galt (129219970).

Reaction sequence 5:
1) GDP-mannose => GDP-4-dehydro-6-deoxy-D-mannose. GDP-mannose <=> GDP-4-dehydro-6-deoxy-D-mannose + H2O (R00888, EC 4.2.1.47). Catalysed by GDPmannose 4,6-dehydratase: Gmd (129220823).
2) GDP-4-dehydro-6-deoxy-D-mannose => GDP-L-fucose. GDP-L-fucose + NADP+ <=> GDP-4-dehydro-6-deoxy-D-mannose + NADPH + H+ (R05692, EC 1.1.1.271). Catalysed by GDP-L-fucose synthase: Gmer (129229301).

Reaction sequence 6:
1) L-Fucose => L-Fucose 1-phosphate. ATP + L-Fucose <=> ADP + L-Fucose 1-phosphate (R03161, EC 2.7.1.52). Catalysed by fucokinase: 129220642.
2) L-Fucose 1-phosphate => GDP-L-fucose. GTP + L-Fucose 1-phosphate <=> Diphosphate + GDP-L-fucose (R01951, EC 2.7.7.30). Catalysed by fucose-1-phosphate guanylyltransferase: 129221953.

Reaction sequence 7 (genes listed for only part of it):
1) UDP-N-acetyl-alpha-D-glucosamine => N-Acetyl-D-mannosamine. Reaction R00414.
2) N-Acetyl-D-mannosamine => N-Acetyl-D-mannosamine 6-phosphate. Reaction R02705.
3) N-Acetyl-D-mannosamine 6-phosphate => N-Acetylneuraminate 9-phosphate. N-Acetylneuraminate 9-phosphate + Orthophosphate <=> N-Acetyl-D-mannosamine 6-phosphate + Phosphoenolpyruvate + H2O (R04435, EC 2.5.1.56, 2.5.1.57). Catalysed by sialic acid synthase: NANS (129218419).
4) N-Acetylneuraminate 9-phosphate => N-Acetylneuraminate. N-Acetylneuraminate 9-phosphate + H2O <=> N-Acetylneuraminate + Orthophosphate (R01805, EC 3.1.3.29). Catalysed by N-acylneuraminate-9-phosphatase: 129227732, 129228438.
5) N-Acetylneuraminate <=> CMP-N-acetylneuraminate. CTP + N-Acetylneuraminate <=> Diphosphate + CMP-N-acetylneuraminate (R01117, EC 2.7.7.43). Catalysed by N-acylneuraminate/3-deoxy-D-glycero-D-galacto-nononate cytidylyltransferase: Csas (129226131).
6) CMP-N-acetylneuraminate <=> CMP-N-glycoloylneuraminate. Reaction R01115.

Reaction sequence 8 (genes listed for only part of it):
1) UDP-glucose => UDP-glucuronate. UDP-glucose + H2O + 2 NAD+ <=> UDP-glucuronate + 2 NADH + 2 H+ (R00286, EC 1.1.1.22). Catalysed by UDPglucose 6-dehydrogenase: sgl (129227060).
2) UDP-glucuronate => UDP-D-xylose. UDP-glucuronate <=> UDP-D-xylose + CO2 (R01384, EC 4.1.1.35). Catalysed by UDP-glucuronate decarboxylase: 129229531.
3) UDP-D-xylose <=> UDP-L-arabinose. Reaction R01473.

Further reactions:
* N-Acetyl-alpha-D-galactosamine 1-phosphate => UDP-N-acetyl-D-galactosamine. UTP + N-Acetyl-alpha-D-galactosamine 1-phosphate <=> Diphosphate + UDP-N-acetyl-D-galactosamine (R10183, EC 2.7.7.83). Catalysed by UDP-N-acetylglucosamine/UDP-N-acetylgalactosamine diphosphorylase: mmy, 129232166.
* D-Mannose 6-phosphate => 3-Deoxy-D-glycero-D-galacto-non-2-ulopyranosonate 9-phosphate. Phosphoenolpyruvate + D-Mannose 6-phosphate + H2O <=> 3-Deoxy-D-glycero-D-galacto-non-2-ulopyranosonate 9-phosphate + Orthophosphate (R11439, EC 2.5.1.132). Catalysed by sialic acid synthase: NANS.
* 3-Deoxy-D-glycero-D-galacto-non-2-ulopyranosonate => CMP-3-deoxy-D-glycero-D-galacto-non-2-ulopyranosonate. CTP + 3-Deoxy-D-glycero-D-galacto-non-2-ulopyranosonate <=> Diphosphate + CMP-3-deoxy-D-glycero-D-galacto-non-2-ulopyranosonate (R11441, EC 2.7.7.92). Catalysed by N-acylneuraminate/3-deoxy-D-glycero-D-galacto-nononate cytidylyltransferase: Csas.
* myo-Inositol => D-Glucuronate. myo-Inositol + Oxygen <=> D-Glucuronate + H2O (R01184, EC 1.13.99.1). Catalysed by inositol oxygenase: 129224484, 129224615.
* N-Acetyl-D-glucosamine => N-Acetyl-D-glucosamine 6-phosphate. ATP + N-Acetyl-D-glucosamine <=> ADP + N-Acetyl-D-glucosamine 6-phosphate (R01201, EC 2.7.1.59). Catalysed by N-acetylglucosamine kinase: 129230244.
* UDP-glucose <=> UDP-alpha-D-galactose (R00291, EC 5.1.3.2). Catalysed by UDP-glucose 4-epimerase: 129218330, 129233020.
* alpha-D-Glucose 6-phosphate <=> D-Fructose 6-phosphate (R13199, EC 5.3.1.9). Catalysed by glucose-6-phosphate isomerase: Pgi (129216073).
* D-Fructose => D-Fructose 6-phosphate. ATP + D-Fructose <=> ADP + D-Fructose 6-phosphate (R00760, EC 2.7.1.1). Catalysed by hexokinase: 129218892, 129219222, 129220873, 129220879, 129231784.
* D-Glucosamine => D-Glucosamine 6-phosphate. ATP + D-Glucosamine <=> ADP + D-Glucosamine 6-phosphate (R01961, EC 2.7.1.1). Catalysed by hexokinase: 129218892, 129219222, 129220873, 129220879, 129231784.
* N-Acetyl-D-galactosamine => N-Acetyl-alpha-D-galactosamine 1-phosphate. N-Acetyl-D-galactosamine + ATP <=> N-Acetyl-alpha-D-galactosamine 1-phosphate + ADP (R08967, EC 2.7.1.157). Catalysed by N-acetylgalactosamine kinase: 129223163.

The pathway described above: Biosynthesis of nucleotide sugars - Uloborus diversus
KEGG pathway udv01250
Class: Pathway map

Modules complete in this genome:
* UDP-Glc biosynthesis, Glc => UDP-Glc (M00549)
* UDP-Gal biosynthesis, Gal => UDP-Gal (M00554)
* UDP-GlcNAc biosynthesis, eukaryotes, Fru-6P => UDP-GlcNAc (M00892)
* GDP-L-Fuc biosynthesis, GDP-Man => GDP-L-Fuc (M01016)
* UDP-GlcNAc biosynthesis, GlcNAc => UDP-GlcNAc (M01003)
* GDP-Man biosynthesis, Man => GDP-Man (M01015)
* GDP-L-Fuc biosynthesis, L-Fuc => GDP-L-Fuc (M01001)
